Metabolic pathways - Phormidium sp. PBR-2020 (part 7 of 7)
KEGG pathway phor01100
Organism: Phormidium sp. PBR-2020 (Prokaryotes > Bacteria > Cyanobacteriota > Phormidium)
Genes are placed on KEGG's reference pathway by orthology. The organism may not use every step.

Other genes on the map
psb28 (JWS08_05655): photosystem II reaction center protein Psb28 [K08903]
JWS08_01215: c-type cytochrome [K08906]

Modules complete in this genome
Lysine biosynthesis, DAP aminotransferase pathway, aspartate => lysine (M00527)
Tocopherol/tocotorienol biosynthesis, homogentisate + phytyl/geranylgeranyl-PP => tocopherol/tocotorienol (M00112)
Valine/isoleucine biosynthesis, pyruvate => valine / 2-oxobutanoate => isoleucine (M00019)
Cysteine biosynthesis, serine => cysteine (M00021)
Tryptophan biosynthesis, chorismate => tryptophan (M00023)
C10-C20 isoprenoid biosynthesis, bacteria (M00364)
Ornithine biosynthesis, glutamate => ornithine (M00028)
De novo purine biosynthesis, PRPP + glutamine => IMP (M00048)
Adenine ribonucleotide biosynthesis, IMP => ADP,ATP (M00049)
Guanine ribonucleotide biosynthesis, IMP => GDP,GTP (M00050)
Pyrimidine ribonucleotide biosynthesis, UMP => UDP/UTP,CDP/CTP (M00052)
beta-Oxidation, acyl-CoA synthesis (M00086)
Polyamine biosynthesis, arginine => agmatine => putrescine => spermidine (M00133)
NAD(P)H:quinone oxidoreductase, chloroplasts and cyanobacteria (M00145)
Citrate cycle, first carbon oxidation, oxaloacetate => 2-oxoglutarate (M00010)
Glycolysis, core module involving three-carbon compounds (M00002)
Pentose phosphate pathway (Pentose phosphate cycle) (M00004)
PRPP biosynthesis, ribose-5P => PRPP (M00005)
Pentose phosphate pathway, oxidative phase, glucose-6P => ribulose-5P (M00006)
Glycolysis (Embden-Meyerhof pathway), glucose => pyruvate (M00001)
NAD biosynthesis, aspartate => quinolinate => NAD (M00115)
Pantothenate biosynthesis, valine/L-aspartate => pantothenate (M00119)
Pentose phosphate pathway, non-oxidative phase, fructose-6P => ribose-5P (M00007)
Proline biosynthesis, glutamate => proline (M00015)
Threonine biosynthesis, aspartate => homoserine => threonine (M00018)
Coenzyme A biosynthesis, pantothenate => CoA (M00120)
Heme biosynthesis, plants and bacteria, glutamate => heme (M00121)
C5 isoprenoid biosynthesis, non-mevalonate pathway (M00096)
Lycopene biosynthesis, geranylgeranyl-PP => lycopene (M00097)
Assimilatory sulfate reduction, sulfate => H2S (M00176)
Cytochrome c oxidase, prokaryotes (M00155)
UDP-Glc biosynthesis, Glc => UDP-Glc (M00549)
Glycine cleavage system (M00621)
Assimilatory nitrate reduction, nitrate => ammonia (M00531)
Trehalose biosynthesis, D-glucose-1P => trehalose (M00565)
F-type ATPase, prokaryotes and chloroplasts (M00157)
Leucine biosynthesis, 2-oxoisovalerate => 2-oxoisocaproate (M00432)
Fatty acid biosynthesis, initiation (M00082)
Fatty acid biosynthesis, elongation (M00083)
Photosystem II (M00161)
CAM (Crassulacean acid metabolism), dark (M00168)
Pyruvate oxidation, pyruvate => acetyl-CoA (M00307)
Photosystem I (M00163)
Reductive pentose phosphate cycle (Calvin cycle) (M00165)
Nitrogen fixation, nitrogen => ammonia (M00175)
Arginine biosynthesis, ornithine => arginine (M00844)
dTDP-L-Rha biosynthesis, Glc-1P => dTDP-L-Rha (M00793)
Glycogen biosynthesis, glucose-1P => glycogen/starch (M00854)
Lipoic acid biosynthesis, plants and bacteria, octanoyl-ACP => dihydrolipoyl-E2/H (M00881)
Molybdenum cofactor biosynthesis, GTP => molybdenum cofactor (M00880)
Proline degradation, proline => glutamate (M00970)
UDP-GlcNAc biosynthesis, prokaryotes, Fru-6P => UDP-GlcNAc (M00909)
Biotin biosynthesis, BioU pathway, pimeloyl-ACP/CoA => biotin (M00950)
UDP-MurNAc biosynthesis, Fru-6P => UDP-MurNAc (M00995)
GDP-L-Fuc biosynthesis, GDP-Man => GDP-L-Fuc (M01016)
PreQ1 biosynthesis, GTP => 7-Aminomethyl-7-deazaguanine (M00988)
Sulfoquinovosyldiacylglycerol (SQDG) biosynthesis, glucose-1P => SQDG (M01048)
Ornithine-ammonia cycle (M00978)
Zeaxanthin biosynthesis, lycopene => beta-carotene => zeaxanthin (M01045)
GDP-Man biosynthesis, Fru-6P => GDP-Man (M01000)

Related pathways
Glycolysis / Gluconeogenesis; Citrate cycle (TCA cycle); Pentose phosphate pathway; Pentose and glucuronate interconversions; Fructose and mannose metabolism; Galactose metabolism; Ascorbate and aldarate metabolism; Fatty acid biosynthesis; Fatty acid degradation; Steroid biosynthesis; Ubiquinone and other terpenoid-quinone biosynthesis; Oxidative phosphorylation; Photosynthesis; Photosynthesis - antenna proteins; Arginine biosynthesis; Purine metabolism; Pyrimidine metabolism; Alanine, aspartate and glutamate metabolism; Glycine, serine and threonine metabolism; Monobactam biosynthesis; Cysteine and methionine metabolism; Valine, leucine and isoleucine degradation; Valine, leucine and isoleucine biosynthesis; Lysine biosynthesis; Lysine degradation; Arginine and proline metabolism; Carbapenem biosynthesis; Histidine metabolism; Tyrosine metabolism; Phenylalanine metabolism; Chlorocyclohexane and chlorobenzene degradation; Fluorobenzoate degradation; Tryptophan metabolism; Phenylalanine, tyrosine and tryptophan biosynthesis; Novobiocin biosynthesis; beta-Alanine metabolism; Taurine and hypotaurine metabolism; Selenocompound metabolism; Cyanoamino acid metabolism; D-Amino acid metabolism; Glutathione metabolism; Starch and sucrose metabolism; Other glycan degradation; Other types of O-glycan biosynthesis; Mannose type O-glycan biosynthesis; Amino sugar and nucleotide sugar metabolism; Streptomycin biosynthesis; Polyketide sugar unit biosynthesis; Acarbose and validamycin biosynthesis; Lipopolysaccharide biosynthesis; O-Antigen nucleotide sugar biosynthesis; O-Antigen repeat unit biosynthesis; Exopolysaccharide biosynthesis; Peptidoglycan biosynthesis; Teichoic acid biosynthesis; Glycerolipid metabolism; Inositol phosphate metabolism; Glycerophospholipid metabolism; Sphingolipid metabolism; Pyruvate metabolism; Toluene degradation; Chloroalkane and chloroalkene degradation; Naphthalene degradation; Aminobenzoate degradation; Glyoxylate and dicarboxylate metabolism; Nitrotoluene degradation; Propanoate metabolism; Styrene degradation; Butanoate metabolism; C5-Branched dibasic acid metabolism; One carbon pool by folate; Methane metabolism; Carbon fixation by Calvin cycle; Other carbon fixation pathways; Thiamine metabolism; Riboflavin metabolism; Vitamin B6 metabolism; Nicotinate and nicotinamide metabolism; Pantothenate and CoA biosynthesis; Biotin metabolism; Lipoic acid metabolism; Folate biosynthesis; Porphyrin metabolism; Terpenoid backbone biosynthesis; Carotenoid biosynthesis; Sesquiterpenoid and triterpenoid biosynthesis; Nitrogen metabolism; Sulfur metabolism; Degradation of flavonoids; Biosynthesis of various plant secondary metabolites
